Ubiquinone and other terpenoid-quinone biosynthesis in Shewanella sp. (strain MR-4)
Subsystem of Path2Models BMID000000141015, a genome-scale metabolic model of Shewanella sp. (strain MR-4). It holds 31 reactions and 32 genes.
The model assigns no subsystems; reactions are grouped by the KEGG pathway of their KEGG reaction, so a group may be only a fragment of its pathway. Arrows are two-way because the pipeline did not curate directions.

1. 4-(2-carboxyphenyl)-4-oxobutanoyl-CoA dehydratase (cyclizing), EC 4.1.3.36
   H2O + 1,4-dihydroxy-2-naphthoyl-CoA(4-) <=> H(+) + 4-(2'-carboxyphenyl)-4-oxobutyryl-CoA  (intracellular)
   Genes: Shewmr4_3918 or MetaCyc_GI2N_4059_MONOMER
   KEGG R07263

2. O-Succinylbenzoate:CoA ligase (AMP-forming), EC 6.2.1.26
   diphosphate(3-) + AMP + 4-(2'-carboxyphenyl)-4-oxobutyryl-CoA <=> CoA + 2-succinatobenzoate + ATP  (intracellular)
   Genes: Shewmr4_3770 or MetaCyc_GI2N_3908_MONOMER
   KEGG R04030

3. (1R,6R)-6-hydroxy-2-succinylcyclohexa-2,4-diene-1-carboxylate hydrolyase (2-succinylbenzoate-forming), EC 4.2.1.113
   2-succinatobenzoate + H2O <=> (1R,6R)-2-(3-carboxylatopropanoyl)-6-hydroxycyclohexa-2,4-diene-1-carboxylate  (intracellular)
   Genes: Shewmr4_3769 or MetaCyc_GI2N_3907_MONOMER
   KEGG R04031

4. 2-succinyl-6-hydroxy-2,4-cyclohexadiene-1-carboxylate synthase, EC 4.2.99.20
   (1R,6R)-2-(3-carboxylatopropanoyl)-6-hydroxycyclohexa-2,4-diene-1-carboxylate + pyruvate <=> 2-succinyl-5-enolpyruvyl-6-hydroxy-3-cyclohexene-1-carboxylate  (intracellular)
   Genes: Shewmr4_3768 or MetaCyc_GI2N_3905_MONOMER
   KEGG R08166

5. 2-succinyl-5-enolpyruvyl-6-hydroxy-3-cyclohexene-1-carboxylate synthase, EC 2.2.1.9
   H(+) + 2-oxoglutarate + isochorismate(2-) <=> CO(2) + 2-succinyl-5-enolpyruvyl-6-hydroxy-3-cyclohexene-1-carboxylate  (intracellular)
   Genes: Shewmr4_3767 or MetaCyc_GI2N_3905_MONOMER
   KEGG R08165

6. 4-hydroxy-3-polyprenylbenzoate carboxy-lyase, EC 4.1.1.-
   H(+) + 4-Hydroxy-3-polyprenylbenzoate <=> CO(2) + 2-Polyprenylphenol  (intracellular)
   Genes: Shewmr4_0506 or Shewmr4_3146
   KEGG R04985

7. 2-polyprenylphenol,NADPH:oxygen oxidoreductase (6-hydroxylating)
   H2O + NADP(+) + 2-Polyprenyl-6-hydroxyphenol <=> H(+) + dioxygen + 2-Polyprenylphenol + NADPH  (intracellular)
   Genes: Shewmr4_3553
   KEGG R08768

8. R04987, EC 1.14.13.-
   3-(all-trans-octaprenyl)benzene-1,2-diol + H2O + NADP(+) <=> H(+) + 2-octaprenylphenol + dioxygen + NADPH  (intracellular)
   Genes: Shewmr4_3553 or MetaCyc_GI2N_3680_MONOMER
   KEGG R04987

9. 3-octaprenyl-4-hydroxybenzoate carboxy-lyase, EC 4.1.1.-
   H(+) + 4-hydroxy-3-octaprenylbenzoate <=> CO(2) + 2-octaprenylphenol  (intracellular)
   Genes: Shewmr4_0506 or Shewmr4_3146 or MetaCyc_GI2N_529_MONOMER
   KEGG R04986

10. 4-Hydroxyphenylpyruvate:oxygen oxidoreductase (hydroxylating,decarboxylating), EC 1.13.11.27
   CO(2) + homogentisate <=> 3-(4-hydroxyphenyl)pyruvate + dioxygen  (intracellular)
   Genes: Shewmr4_2292 or MetaCyc_GI2N_2395_MONOMER
   KEGG R02521

11. L-tyrosine:2-oxoglutarate aminotransferase, EC 2.6.1.1, 2.6.1.5, 2.6.1.57, 2.6.1.9
   2-oxoglutarate + L-tyrosine zwitterion <=> 3-(4-hydroxyphenyl)pyruvate + L-glutamate  (intracellular)
   Genes: Shewmr4_1921 or Shewmr4_1798 or Shewmr4_2020
   KEGG R00734

12. R08773, EC 1.14.13.-
   H2O + 2-Polyprenyl-6-methoxy-1,4-benzoquinone <=> dioxygen + 2-Polyprenyl-6-methoxyphenol  (intracellular)
   Genes: Shewmr4_3333
   KEGG R08773

13. S-adenosyl-L-methionine:3-polyprenylcatechol 1-O-methyltransferase, EC 2.1.1.222
   H(+) + S-adenosyl-L-homocysteine + 2-Polyprenyl-6-methoxyphenol <=> S-adenosyl-L-methionine + 2-Polyprenyl-6-hydroxyphenol  (intracellular)
   Genes: Shewmr4_1918
   KEGG R08769

14. S-adenosyl-L-methionine:3-(all-trans-octaprenyl)benzene-1,2-diol 2-O-methyltransferase, EC 2.1.1.222, 2.1.1.64
   H(+) + 2-methoxy-6-(all-trans-octaprenyl)phenol + S-adenosyl-L-homocysteine <=> S-adenosyl-L-methionine + 3-(all-trans-octaprenyl)benzene-1,2-diol  (intracellular)
   Genes: Shewmr4_1918 or MetaCyc_GI2N_2004_MONOMER
   KEGG R04988

15. R08781, EC 2.1.1.114, 2.1.1.64
   S-adenosyl-L-homocysteine + Ubiquinone <=> S-adenosyl-L-methionine + 2-Polyprenyl-3-methyl-5-hydroxy-6-methoxy-1,4-benzoquinone  (intracellular)
   Genes: Shewmr4_1918
   KEGG R08781

16. R08775, EC 1.14.13.-
   H2O + NADP(+) + 2-Polyprenyl-3-methyl-5-hydroxy-6-methoxy-1,4-benzoquinone <=> H(+) + dioxygen + NADPH + 2-Polyprenyl-3-methyl-6-methoxy-1,4-benzoquinone  (intracellular)
   Genes: Shewmr4_1006
   KEGG R08775

17. R08774, EC 2.1.1.201
   S-adenosyl-L-homocysteine + 2-Polyprenyl-3-methyl-6-methoxy-1,4-benzoquinone <=> S-adenosyl-L-methionine + 2-Polyprenyl-6-methoxy-1,4-benzoquinone  (intracellular)
   Genes: Shewmr4_3551
   KEGG R08774

18. R05614, EC 2.1.1.64
   H(+) + S-adenosyl-L-homocysteine + Ubiquinone-8 <=> S-adenosyl-L-methionine + 5-hydroxy-6-methoxy-3-methyl-2-octaprenyl-1,4-benzoquinone  (intracellular)
   Genes: Shewmr4_1918
   KEGG R05614

19. 2-Octaprenyl-3-methyl-6-methoxy-1,4-benzoquinone ,NADPH2:oxygen oxidoreductase, EC 1.14.13.-
   H2O + NADP(+) + 5-hydroxy-6-methoxy-3-methyl-2-octaprenyl-1,4-benzoquinone <=> H(+) + dioxygen + NADPH + 2-Octaprenyl-3-methyl-6-methoxy-1,4-benzoquinone  (intracellular)
   Genes: Shewmr4_1006
   KEGG R06146

20. methyltransferase, EC 2.1.1.163, 2.1.1.201
   H(+) + S-adenosyl-L-homocysteine + 2-Octaprenyl-3-methyl-6-methoxy-1,4-benzoquinone <=> S-adenosyl-L-methionine + 6-methoxy-2-octaprenyl-1,4-benzoquinone  (intracellular)
   Genes: Shewmr4_3551
   KEGG R04990

21. R04989, EC 1.14.13.-
   2-methoxy-6-(all-trans-octaprenyl)phenol + dioxygen + NADPH <=> 6-methoxy-2-octaprenyl-1,4-benzoquinone + H2O + NADP(+)  (intracellular)
   Genes: Shewmr4_3333
   KEGG R04989

22. R06859, EC 2.1.1.163
   H(+) + Phylloquinone + S-adenosyl-L-homocysteine <=> S-adenosyl-L-methionine + demethylphylloquinone  (intracellular)
   Genes: Shewmr4_3551
   KEGG R06859

23. R06858, EC 2.5.1.-
   1,4-dihydroxy-2-naphthoate + Phytyl diphosphate <=> diphosphate(3-) + CO(2) + demethylphylloquinone  (intracellular)
   Genes: Shewmr4_1617
   KEGG R06858

24. all-trans-polyprenyl diphosphate:1,4-dihydroxy-2-naphthoate polyprenyltransferase, EC 2.5.1.74
   1,4-dihydroxy-2-naphthoate + all-trans-Octaprenyl diphosphate <=> diphosphate(3-) + CO(2) + 2-Demethylmenaquinone  (intracellular)
   Genes: Shewmr4_1617
   KEGG R05617

25. S-adenosyl-L-methione:demethylmenaquinone methyltransferase, EC 2.1.1.163
   H(+) + S-adenosyl-L-homocysteine + Menaquinone <=> S-adenosyl-L-methionine + 2-Demethylmenaquinone  (intracellular)
   Genes: Shewmr4_3551
   KEGG R04993

26. Polyisopentenylpyrolinate:4-hydroxybenzoate nonaprenyltransferase, EC 2.5.1.-, 2.5.1.39
   H(+) + diphosphate(3-) + 4-Hydroxy-3-polyprenylbenzoate <=> 4-hydroxybenzoate + all-trans-Polyprenyl diphosphate  (intracellular)
   Genes: Shewmr4_0474
   KEGG R05000

27. chorismate pyruvate-lyase (4-hydroxybenzoate-forming), EC 4.1.3.40
   4-hydroxybenzoate + pyruvate <=> chorismate(2-)  (intracellular)
   Genes: Shewmr4_0126 or MetaCyc_GI2N_131_MONOMER
   KEGG R01302

28. chorismate hydroxymutase, EC 5.4.4.2, 5.4.99.6
   chorismate(2-) <=> isochorismate(2-)  (intracellular)
   Genes: Shewmr4_3868 or MetaCyc_GI2N_4006_MONOMER
   KEGG R01717

29. all-trans-octaprenyl-diphosphate:4-hydroxybenzoate 3-octaprenyltransferase, EC 2.5.1.-, 2.5.1.39
   4-hydroxybenzoate + all-trans-Octaprenyl diphosphate <=> diphosphate(3-) + 4-hydroxy-3-octaprenylbenzoate  (intracellular)
   Genes: Shewmr4_0474 or MetaCyc_GI2N_497_MONOMER
   KEGG R05615

30. 4-Hydroxybenzoyl-CoA hydrolase, EC 3.1.2.23
   H2O + 4-hydroxybenzoyl-CoA(4-) <=> H(+) + CoA + 4-hydroxybenzoate  (intracellular)
   Genes: MetaCyc_GI2N_2483_MONOMER
   KEGG R01301

31. 1,4-dihydroxy-2-naphthoyl-CoA hydrolase, EC 3.1.2.28
   H2O + 1,4-dihydroxy-2-naphthoyl-CoA(4-) <=> H(+) + CoA + 1,4-dihydroxy-2-naphthoate  (intracellular)
   KEGG R07262

Genes: Shewmr4_3768, MetaCyc_GI2N_3905_MONOMER, Shewmr4_3918, MetaCyc_GI2N_4059_MONOMER, Shewmr4_3770, MetaCyc_GI2N_3908_MONOMER, Shewmr4_3769, MetaCyc_GI2N_3907_MONOMER, Shewmr4_3767, Shewmr4_1918, MetaCyc_GI2N_2004_MONOMER, Shewmr4_3553, MetaCyc_GI2N_3680_MONOMER, Shewmr4_0506, Shewmr4_3146, MetaCyc_GI2N_529_MONOMER, Shewmr4_0126, MetaCyc_GI2N_131_MONOMER, Shewmr4_3868, MetaCyc_GI2N_4006_MONOMER, Shewmr4_2292, MetaCyc_GI2N_2395_MONOMER, Shewmr4_0474, MetaCyc_GI2N_497_MONOMER, Shewmr4_3551, Shewmr4_1617, Shewmr4_3333, Shewmr4_1006, Shewmr4_1921, Shewmr4_1798, Shewmr4_2020, MetaCyc_GI2N_2483_MONOMER